One subsystem of Nostoc-punctiforme (paromita98/RECONSTRUCTION-OF-GENOME-SCALE-METABOLIC-MODEL), a genome-scale metabolic model of Nostoc punctiforme: 3 reactions.

1. ATP:D-mannose 6-phosphotransferase, EC 2.7.1.7
   ATP + D-Mannose => H+ + ADP + D-mannose-6-phosphate  (cytosol)

2. D-mannose-6-phosphate aldose-ketose-isomerase, EC 5.3.1.8
   D-mannose-6-phosphate <=> D-fructose-6-phosphate  (cytosol)

3. D-mannose-6-phosphate aldose-ketose-isomerase, EC 5.3.1.8
   D-mannose-6-phosphate <=> 6-O-phosphonato-beta-D-fructofuranose  (cytosol)

Subsystem: PWY3O-1743